Cardiolipin Biosynthesis CL(i-16:0/a-17:0/i-21:0/i-22:0) (PW375143)

Organism: Homo sapiens
Category: Metabolic

Reactions among these elements:
1. Dihydroxyacetone phosphate + NADH => Glycerol 3-phosphate + NAD; enzyme: Glycerol-3-phosphate dehydrogenase [NAD(+)], cytoplasmic (GPD1)

Proteins:
Glycerol-3-phosphate dehydrogenase [NAD(+)], cytoplasmic (GPD1, P21695); 1-Acyl-sn-glycerol-3-phosphate acyltransferase epsilon (AGPAT5, Q9NUQ2); Phosphatidate cytidylyltransferase 2 (CDS2, O95674); CDP-diacylglycerol--glycerol-3-phosphate 3-phosphatidyltransferase, mitochondrial (PGS1, Q32NB8); Phosphatidylglycerophosphatase and protein-tyrosine phosphatase 1 (PTPMT1, Q8WUK0); Cardiolipin synthase (CRLS1, Q9UJA2); Glycerol-3-phosphate acyltransferase

Genes in the diagram:
GPAM

Metabolites:
Anteisoheptadecanoyl-CoA; CDP-DG(i-16:0/a-17:0); CDP-DG(i-21:0/i-22:0); Coenzyme A; Cytidine monophosphate; Cytidine triphosphate; Dihydroxyacetone phosphate; Glycerol 3-phosphate; Hydrogen Ion; Isohexadecanoyl-CoA; NAD; NADH; PG(16:0/16:0); Phosphate; Pyrophosphate; Water

Description:
Cardiolipin (CL) is an important component of the inner mitochondrial membrane where it constitutes about 20% of the total lipid composition. It is essential for the optimal function of numerous enzymes that are involved in mitochondrial energy metabolism (Wikipedia). Cardiolipin biosynthesis occurs mainly in the mitochondria, but there also exists an alternative synthesis route for CDP-diacylglycerol that takes place in the endoplasmic reticulum. This second route may supplement this pathway. All membrane-localized enzymes are coloured dark green in the image. First, dihydroxyacetone phosphate (or glycerone phosphate) from glycolysis is used by the cytosolic enzyme glycerol-3-phosphate dehydrogenase [NAD(+)] to synthesize sn-glycerol 3-phosphate. Second, the mitochondrial outer membrane enzyme glycerol-3-phosphate acyltransferase esterifies an acyl-group to the sn-1 position of sn-glycerol 3-phosphate to form 1-acyl-sn-glycerol 3-phosphate (lysophosphatidic acid or LPA). Third, the enzyme 1-acyl-sn-glycerol-3-phosphate acyltransferase converts LPA into phosphatidic acid (PA or 1,2-diacyl-sn-glycerol 3-phosphate) by esterifying an acyl-group to the sn-2 position of the glycerol backbone. PA is then transferred to the inner mitochondrial membrane to continue cardiolipin synthesis. Fourth, magnesium-dependent phosphatidate cytidylyltransferase catalyzes the conversion of PA into CDP-diacylglycerol. Fifth, CDP-diacylglycerol--glycerol-3-phosphate 3-phosphatidyltransferase synthesizes phosphatidylglycerophosphate (PGP). Sixth, phosphatidylglycerophosphatase and protein-tyrosine phosphatase dephosphorylates PGP to form phosphatidylglycerol (PG). Last, cardiolipin synthase catalyzes the synthesis of cardiolipin by transferring a phosphatidyl group from a second CDP-diacylglycerol to PG. It requires a divalent metal cation cofactor.

References:
PMID 16678169, PMID 21173190, PMID 22409430, PMID 18238778